A KEGG organism pathway
Organism: Neisseria meningitidis H44/76 (serogroup B) (Prokaryotes > Bacteria > Betaproteobacteria > Neisseria)
Projected from a reference pathway through KEGG orthologs, so not all of it need apply to this organism.

Genes
  mutS (NMBH4476_2098): DNA mismatch repair protein MutS [K03555]
  mutL (NMBH4476_0778): DNA mismatch repair protein MutL [K03572]
  uvrD (NMBH4476_0230): DNA helicase II [K03657; EC 5.6.2.4]
  xseA (NMBH4476_0855): exodeoxyribonuclease VII, large subunit [K03601; EC 3.1.11.6]
  NMBH4476_0256: hypothetical protein [K03602; EC 3.1.11.6]
  recJ (NMBH4476_1344): single-stranded-DNA-specific exonuclease RecJ [K07462; EC 3.1.-.-]
  NMBH4476_0760: single-strand binding protein [K03111]
  NMBH4476_1772: DNA polymerase III, alpha subunit [K02337; EC 2.7.7.7]
  dnaN (NMBH4476_1842): DNA polymerase III, beta subunit [K02338; EC 2.7.7.7]
  dnaX (NMBH4476_0777): DNA polymerase III, subunits gamma and tau [K02343; EC 2.7.7.7]
  holA (NMBH4476_1481): DNA polymerase III, delta subunit [K02340; EC 2.7.7.7]
  NMBH4476_1415: DNA polymerase III, delta' subunit [K02341; EC 2.7.7.7]
  dnaQ (NMBH4476_0715): DNA polymerase III, epsilon subunit [K02342; EC 2.7.7.7]
  NMBH4476_0769: exonuclease, DNA polymerase III, epsilon subunit [K02342; EC 2.7.7.7]
  NMBH4476_0663: DNA polymerase III, chi subunit [K02339; EC 2.7.7.7]
  ligA (NMBH4476_1523): DNA ligase, NAD-dependent [K01972; EC 6.5.1.2]

This pathway is Mismatch repair - Neisseria meningitidis H44/76 (serogroup B).
KEGG pathway nmh03430
Class: Genetic Information Processing > Replication and repair
